Reactions with no subsystem in Enterococcus massiliensis AM1
Subsystem of EMBL GEMs Enterococcus massiliensis AM1, a genome-scale metabolic model of Enterococcus massiliensis AM1. It holds 13 reactions and 10 genes.

- Reduced FMN + NADP+ -> FMN + H+ + NADPH in the cytosol. NAD(P)H-flavin oxidoreductase (EC 1.5.1.39), encoded by WP_048604312.1.
- Oxidized glutathione + 2 H2O <-> 2 Reduced glutathione + Hydrogen peroxide in the extracellular space. Glutathione peroxidase, encoded by WP_048603571.1.
- 5-Formamido-1-(5-phospho-D-ribosyl)imidazole-4-carboxamide -> H2O + IMP in the cytosol. IMP cyclohydrolase (EC 3.5.4.10), encoded by WP_048605082.1.
- (S)-2-Acetolactate + H+ + NADPH -> (R)-2,3-Dihydroxy-3-methylbutanoate + NADP+ in the cytosol. Acetohydroxy acid isomeroreductase (EC 1.1.1.86), encoded by WP_048603548.1.
- Nicotinate D-ribonucleotide + Diphosphate <-> H+ + Nicotinate + 5-Phospho-alpha-D-ribose 1-diphosphate in the cytosol. Nicotinate phosphoribosyltransferase, encoded by WP_048604018.1.
- 3-Phospho-D-glycerate <-> D-Glycerate 2-phosphate in the cytosol. Phosphoglycerate mutase (EC 5.4.2.12), encoded by WP_048602940.1.
- 2 Reduced glutathione + S-Sulfo-L-cysteine <-> L-Cysteine + Oxidized glutathione + H+ + Sulfite in the cytosol. SCYSSL, no gene assigned.
- L-Cysteine + O-Succinyl-L-homoserine -> H+ + Succinate + L Cystathionine in the cytosol. O succinylhomoserine lyase  L cysteine, encoded by WP_048603986.1.
- H2O + L Cystathionine -> L-Homocysteine + Ammonium + Pyruvate in the cytosol. Cystathionine b lyase, no gene assigned.
- CoA + Pyruvate + Ferredoxin (oxidized form 4:2) <-> Acetyl-CoA + CO2 + H+ + Ferredoxin (reduced form 4:2) in the cytosol. Pyruvate synthase, encoded by WP_082147216.1.
- Acetoacetyl-CoA + Acetyl-CoA + H2O -> CoA + H+ + Hydroxymethylglutaryl CoA in the cytosol. Hydroxymethylglutaryl CoA synthase (ir) (EC 2.3.3.10), encoded by WP_048603154.1.
- 2 H+ + 2 NADPH + Hydroxymethylglutaryl CoA -> CoA + 2 NADP+ + R Mevalonate in the cytosol. Hydroxymethylglutaryl CoA reductase (ir) (EC 1.1.1.34), encoded by WP_082147213.1.
- 0.000215957 10-Formyltetrahydrofolate + 0.497466 L-Alanine + 0.000215957 S-Adenosyl-L-methionine + 0.286451 L-Arginine + 0.233442 L-Asparagine + 0.233442 L-Aspartate + 52.4155 ATP + 0.00504062 Calcium + 0.00504062 Chloride + 0.000557809 CoA + 9.68419e-05 Co2+ + 0.129292 CTP + 0.000686609 Cu2+ + 0.0886878 L-Cysteine + 0.0253397 DATP + 0.0261638 DCTP + 0.0261638 DGTP + 0.0253397 DTTP + 0.000215957 FAD + 0.00650293 Fe2+ + 0.00756142 Fe3+ + 0.254849 L-Glutamine + 0.254849 L-Glutamate + 0.59329 Glycine + 0.208303 GTP + 47.0666 H2O + 0.0917461 L-Histidine + 0.281354 L-Isoleucine + 0.189029 Potassium + 0.436303 L-Leucine + 0.332324 L-Lysine + 0.148832 L-Methionine + 0.00840103 Magnesium + 0.000215957 5,10-Methylenetetrahydrofolate + 0.000669178 Mn2+ + 9.68419e-05 Menaquinol 8 + 0.00177318 NAD+ + 0.000432883 NADP+ + 0.179414 L-Phenylalanine + 0.214074 L-Proline + 0.000215957 Pyridoxal 5'-phosphate + 0.000215957 Riboflavin + 0.208977 L-Serine + 0.004201 Sulfate + 0.000215957 5,6,7,8-Tetrahydrofolate + 0.000215957 Thiamine diphosphate + 0.245675 L-Threonine + 0.0550478 L-Tryptophan + 0.133541 L-Tyrosine + 0.0968419 Undecaprenyl-diphospho-N-acetylmuramoyl-(N-acetylglucosamine)-L-ala-D-glu-meso-2,6-diaminopimeloyl-D-ala-D-ala + 0.139553 UTP + 0.409798 L-Valine + 0.000330231 Zinc -> 52.2462 ADP + 52.2462 H+ + 52.242 Phosphate + 0.749462 Diphosphate in the cytosol. Biomass reaction, no gene assigned.